Lactobacillus acetotolerans strain UBA5317 (Tjmoutinho/Lactobacillus): Galactose metabolism
Organism: Lactobacillus acetotolerans
7 reactions and 7 genes.
The model file names no subsystems; reactions are grouped by the subsystem or pathway that their identifiers have in BiGG, VMH, KEGG or MetaCyc, so a group may be only a fragment of its pathway.

- UTP + D-Tagatose 6-phosphate ⇌ UDP + H+ + D-Tagatose 1,6-biphosphate in the cytosol. UTP:D-Tagatose 6-phosphate 1-phosphotransferase (EC 2.7.1.11), encoded by 1600_._22_._peg_._1095 or 1600_._22_._peg_._1096.
- CTP + D-Tagatose 6-phosphate ⇌ H+ + CDP + D-Tagatose 1,6-biphosphate in the cytosol. CTP:D-Tagatose 6-phosphate 1-phosphotransferase (EC 2.7.1.11), encoded by 1600_._22_._peg_._1095 or 1600_._22_._peg_._1096.
- ATP + D-Tagatose 6-phosphate ⇌ ADP + H+ + D-Tagatose 1,6-biphosphate in the cytosol. ATP:D-tagatose-6-phosphate 1-phosphotransferase (EC 2.7.1.11, 2.7.1.144, 2.7.1.56), encoded by 1600_._22_._peg_._1142 or 1600_._22_._peg_._331 or (1600_._22_._peg_._1095 or 1600_._22_._peg_._1096).
- ITP + D-Tagatose 6-phosphate ⇌ H+ + IDP + D-Tagatose 1,6-biphosphate in the cytosol. ITP:D-Tagatose 6-phosphate 1-phosphotransferase (EC 2.7.1.11), encoded by 1600_._22_._peg_._1095 or 1600_._22_._peg_._1096.
- UDP-glucose ⇌ UDP-galactose in the cytosol. UDPglucose 4-epimerase (EC 5.1.3.2), encoded by 1600_._22_._peg_._527.
- UTP + D-Galactose 1-phosphate ⇌ PPi + UDP-galactose in the cytosol. UTP:alpha-D-galactose-1-phosphate uridylyltransferase (EC 2.7.7.10), encoded by 1600_._22_._peg_._438.
- H2O + Sucrose → D-Glucose + D-Fructose in the cytosol. sucrose glucohydrolase (EC 3.2.1.10, 3.2.1.20, 3.2.1.48), encoded by 1600_._22_._peg_._1316.

Genes: 1600_._22_._peg_._1095, 1600_._22_._peg_._1096, 1600_._22_._peg_._1142, 1600_._22_._peg_._331, 1600_._22_._peg_._527, 1600_._22_._peg_._1316, 1600_._22_._peg_._438